One subsystem of Escherichia_15 (cgj-tang/MAMBO_MCMC_run), a genome-scale metabolic model of Escherichia coli MS 21-1: 71 reactions and 55 genes.
The model file names no subsystems; reactions are grouped by the subsystem or pathway that their identifiers have in BiGG, VMH, KEGG or MetaCyc, so a group may be only a fragment of its pathway.

1. ATP:AMP phosphotransferase, EC 2.7.4.3
   ATP + AMP + H+ <-> 2 ADP  (cytosol_0)
   Genes: fig|749527.3.peg.717

2. AMP phosphoribohydrolase, EC 3.2.2.4
   H2O + AMP <-> ribose-5-phosphate + Adenine  (cytosol_0)
   Genes: fig|749527.3.peg.5508

3. Adenine aminohydrolase, EC 3.5.4.2
   H2O + H+ + Adenine -> NH3 + HYXN  (cytosol_0)
   Genes: fig|749527.3.peg.3409

4. IMP diphosphate phospho D ribosyltransferase, EC 2.4.2.8
   PRPP + HYXN -> PPi + H+ + IMP  (cytosol_0)
   Genes: fig|749527.3.peg.3230

5. IMP:L-aspartate ligase (GDP-forming), EC 6.3.4.4
   GTP + L-Aspartate + IMP -> Phosphate + GDP + 2 H+ + Adenylosuccinate  (cytosol_0)
   Genes: fig|749527.3.peg.5100

6. N6 1 2 dicarboxyethylAMP AMP lyase fumarate forming, EC 4.3.2.2
   Adenylosuccinate <-> AMP + Fumarate  (cytosol_0)
   Genes: (fig|749527.3.peg.3380) or (fig|749527.3.peg.3380)

7. 1 5 Phosphoribosyl 5 amino 4 N succinocarboxamide imidazole AMP lyase, EC 4.3.2.2
   SAICAR <-> H+ + Fumarate + AICAR  (cytosol_0)
   Genes: (fig|749527.3.peg.3380) or (fig|749527.3.peg.3380)

8. 10 Formyltetrahydrofolate 5 phosphoribosyl 5 amino 4 imidazolecarboxamide formyltransferase, EC 2.1.2.3
   10-Formyltetrahydrofolate + AICAR <-> Tetrahydrofolate + FAICAR  (cytosol_0)
   Genes: (fig|749527.3.peg.3422) and (fig|749527.3.peg.3422)

9. 10 Formyltetrahydrofolate 5 phosphoribosylglycinamide formyltransferase, EC 2.1.2.2
   10-Formyltetrahydrofolate + GAR <-> H+ + Tetrahydrofolate + N-Formyl-GAR  (cytosol_0)
   Genes: (fig|749527.3.peg.4742) or (fig|749527.3.peg.4742)

10. 5 Phosphoribosylformylglycinamide L glutamine amido ligase ADP forming, EC 6.3.5.3
   H2O + ATP + L-Glutamine + N-Formyl-GAR -> ADP + Phosphate + L-Glutamate + H+ + 5'-Phosphoribosylformylglycinamidine  (cytosol_0)
   Genes: (fig|749527.3.peg.667) and (fig|749527.3.peg.667) and unknown gene

11. 2 Formamido N1 5 phosphoribosylacetamidine cyclo ligase ADP forming, EC 6.3.3.1
   ATP + 5'-Phosphoribosylformylglycinamidine <-> ADP + Phosphate + H+ + AIR  (cytosol_0)
   Genes: (fig|749527.3.peg.4743) or (fig|749527.3.peg.4743)

12. IMP 1,2-hydrolase (decyclizing), EC 2.1.2.3, 3.5.4.10
   H2O + IMP <-> FAICAR  (cytosol_0)
   Genes: (fig|749527.3.peg.3422) and (fig|749527.3.peg.3422)

13. Inosine 5'-monophosphate phosphohydrolase, EC 3.1.3.5, 3.1.3.99
   H2O + IMP -> Phosphate + Inosine  (cytosol_0)
   Genes: (fig|749527.3.peg.710) or (fig|749527.3.peg.3064)

14. inosine phosphate alpha D ribosyltransferase, EC 2.4.2.1, 2.4.2.15
   Phosphate + Inosine <-> HYXN + Ribose 1-phosphate  (cytosol_0)
   Genes: (fig|749527.3.peg.3965) or (fig|749527.3.peg.4833)

15. hypoxanthine NAD oxidoreductase, EC 1.17.1.4
   H2O + NAD + HYXN <-> NADH + H+ + XAN  (cytosol_0)
   Genes: (fig|749527.3.peg.1120) or (fig|749527.3.peg.1119) or (fig|749527.3.peg.1118)

16. xanthine:NAD+ oxidoreductase, EC 1.1.1.204, 1.17.1.4
   H2O + NAD + XAN -> NADH + H+ + Urate  (cytosol_0)
   Genes: (fig|749527.3.peg.1120) and (fig|749527.3.peg.1118) and (fig|749527.3.peg.1119)

17. XMP:pyrophosphate phosphoribosyltransferase, EC 2.4.2.22, 2.4.2.8
   PRPP + XAN -> PPi + H+ + XMP  (cytosol_0)
   Genes: (fig|749527.3.peg.3230) or (fig|749527.3.peg.40)

18. Xanthosine 5'-phosphate phosphohydrolase, EC 3.1.3.5
   H2O + XMP -> Phosphate + Xanthosine  (cytosol_0)
   Genes: (fig|749527.3.peg.710) or (fig|749527.3.peg.3064)

19. Xanthosine:orthophosphate ribosyltransferase, EC 2.4.2.-, 2.4.2.1
   Phosphate + Xanthosine <-> XAN + Ribose 1-phosphate  (cytosol_0)
   Genes: (fig|749527.3.peg.3965) or (fig|749527.3.peg.4833)

20. guanosine phosphate alpha D ribosyltransferase, EC 2.4.2.1, 2.4.2.15
   Phosphate + Guanosine <-> Guanine + Ribose 1-phosphate  (cytosol_0)
   Genes: (fig|749527.3.peg.3965) or (fig|749527.3.peg.4833)

21. GMP diphosphate 5 phospho alpha D ribosyltransferase, EC 2.4.2.22, 2.4.2.7, 2.4.2.8
   PRPP + Guanine -> PPi + H+ + GMP  (cytosol_0)
   Genes: (fig|749527.3.peg.3230) or (fig|749527.3.peg.40)

22. inosine 5 phosphate NADP oxidoreductase aminating, EC 1.6.6.8, 1.7.1.7
   NADPH + 2 H+ + GMP -> NADP + NH3 + IMP  (cytosol_0)
   Genes: fig|749527.3.peg.3206

23. IMP:NAD+ oxidoreductase, EC 1.1.1.205
   H2O + NAD + IMP <-> NADH + H+ + XMP  (cytosol_0)
   Genes: fig|749527.3.peg.4732

24. ATP:inosine 5'-phosphotransferase, EC 2.7.1.73
   ATP + Inosine <-> ADP + H+ + IMP  (cytosol_0)
   Genes: fig|749527.3.peg.714

25. Guanosine 5'-monophosphate phosphohydrolase, EC 3.1.3.5
   H2O + GMP -> Phosphate + Guanosine  (cytosol_0)
   Genes: (fig|749527.3.peg.710) or (fig|749527.3.peg.3064)

26. ATP guanosine 5 phosphotransferase, EC 2.7.1.73
   ATP + Guanosine <-> ADP + H+ + GMP  (cytosol_0)
   Genes: fig|749527.3.peg.714

27. Guanosine 3',5'-cyclic phosphate 5'-nucleotidohydrolase, EC 3.1.4.17, 3.1.4.35
   H2O + cGMP <-> H+ + GMP  (cytosol_0)
   Genes: fig|749527.3.peg.2276

28. ATP GMP phosphotransferase, EC 2.7.4.8
   ATP + H+ + GMP <-> ADP + GDP  (cytosol_0)
   Genes: (fig|749527.3.peg.3892) or (fig|749527.3.peg.3892)

29. Deoxyguanosine:orthophosphate ribosyltransferase, EC 2.4.2.1, 2.4.2.4
   Phosphate + Deoxyguanosine <-> Guanine + deoxyribose-1-phosphate  (cytosol_0)
   Genes: (fig|749527.3.peg.3965) or (fig|749527.3.peg.4833)

30. Guanine aminohydrolase, EC 3.5.4.3
   H2O + H+ + Guanine -> NH3 + XAN  (cytosol_0)
   Genes: (fig|749527.3.peg.1103) or (fig|749527.3.peg.1001)

31. Deoxyadenosine:orthophosphate ribosyltransferase, EC 2.4.2.1
   Phosphate + Deoxyadenosine <-> Adenine + deoxyribose-1-phosphate  (cytosol_0)
   Genes: (fig|749527.3.peg.3965) or (fig|749527.3.peg.4833)

32. AMP diphosphate phospho D ribosyltransferase, EC 2.4.2.7, 2.4.2.8
   PRPP + Adenine -> PPi + AMP + H+  (cytosol_0)
   Genes: fig|749527.3.peg.723

33. Adenosine phosphate alpha D ribosyltransferase, EC 2.4.2.1
   Phosphate + Adenosine <-> Adenine + Ribose 1-phosphate  (cytosol_0)
   Genes: (fig|749527.3.peg.3965) or (fig|749527.3.peg.4833)

34. Deoxyinosine:orthophosphate ribosyltransferase, EC 2.4.2.1, 2.4.2.4
   Phosphate + Deoxyinosine <-> HYXN + deoxyribose-1-phosphate  (cytosol_0)
   Genes: (fig|749527.3.peg.3965) or (fig|749527.3.peg.4833)

35. 2'-Deoxyguanosine 5'-monophosphate phosphohydrolase, EC 3.1.3.5
   H2O + dGMP -> Phosphate + Deoxyguanosine  (cytosol_0)
   Genes: (fig|749527.3.peg.710) or (fig|749527.3.peg.3064)

36. 2 Deoxyguanosine 5 triphosphate oxydized thioredoxin 2 oxidoreductase, EC 1.17.4.2
   GTP + trdrd -> H2O + dGTP + trdox  (cytosol_0)
   Genes: fig|749527.3.peg.868

37. ATP dGDP phosphotransferase, EC 2.7.4.6
   ATP + dGDP <-> ADP + dGTP  (cytosol_0)
   Genes: fig|749527.3.peg.4718

38. 5 phosphoribosylamine diphosphate phospho alpha D ribosyltransferase glutamate amidating, EC 2.4.2.14
   H2O + L-Glutamine + PRPP -> PPi + L-Glutamate + H+ + 5-Phosphoribosylamine  (cytosol_0)
   Genes: (fig|749527.3.peg.1652) or (fig|749527.3.peg.4566)

39. 5-Phospho-D-ribosylamine:glycine ligase (ADP-forming), EC 6.3.4.13
   ATP + Glycine + 5-Phosphoribosylamine -> ADP + Phosphate + H+ + GAR  (cytosol_0)
   Genes: fig|749527.3.peg.3423

40. ATP GDP phosphotransferase, EC 2.7.4.6
   ATP + GDP <-> ADP + GTP  (cytosol_0)
   Genes: fig|749527.3.peg.4718

41. Adenosine 5'-monophosphate phosphohydrolase, EC 3.1.3.5
   H2O + AMP -> Phosphate + Adenosine  (cytosol_0)
   Genes: (fig|749527.3.peg.710) or (fig|749527.3.peg.3064)

42. ATP:adenosine 5'-phosphotransferase, EC 2.7.1.20, 2.7.1.74
   ATP + Adenosine <-> ADP + AMP + H+  (cytosol_0)
   Genes: fig|749527.3.peg.3204

43. Adenosine aminohydrolase, EC 3.5.4.4
   H2O + H+ + Adenosine -> NH3 + Inosine  (cytosol_0)
   Genes: fig|749527.3.peg.1001

44. P1 P4 bis5 adenosyl tetraphosphate nucleotidebisphosphohydrolase, EC 3.6.1.41
   H2O + AppppA -> 2 ADP  (cytosol_0)
   Genes: fig|749527.3.peg.4049

45. ATP:(d)GMP phosphotransferase, EC 2.7.4.12, 2.7.4.8
   ATP + H+ + dGMP <-> ADP + dGDP  (cytosol_0)
   Genes: (fig|749527.3.peg.3892) or (fig|749527.3.peg.3892)

46. 1 5 Phosphoribosyl 5 amino 4 carboxyimidazole L aspartate ligase ADP forming, EC 6.3.2.6
   ATP + L-Aspartate + 5'-Phosphoribosyl-4-carboxy-5-aminoimidazole -> ADP + Phosphate + H+ + SAICAR  (cytosol_0)
   Genes: (fig|749527.3.peg.4768) or (fig|749527.3.peg.4743)

47. ATP IDP phosphotransferase, EC 2.7.4.6
   ATP + IDP <-> ADP + ITP  (cytosol_0)
   Genes: fig|749527.3.peg.4718

48. ADPribose ribophosphohydrolase, EC 3.6.1.-, 3.6.1.13, 3.6.1.21
   H2O + ADPribose -> AMP + 2 H+ + ribose-5-phosphate  (cytosol_0)
   Genes: fig|749527.3.peg.2274

49. 2 Deoxyadenosine 5 diphosphate oxidized thioredoxin 2 oxidoreductase, EC 1.17.4.1
   ADP + trdrd -> H2O + dADP + trdox  (cytosol_0)
   Genes: (fig|749527.3.peg.1756) or ((fig|749527.3.peg.5473) and (fig|749527.3.peg.5471) and (fig|749527.3.peg.5472)) or (fig|749527.3.peg.1755)

50. ATP dAMP phosphotransferase, EC 2.7.4.11, 2.7.4.3
   ATP + H+ + dAMP <-> ADP + dADP  (cytosol_0)
   Genes: fig|749527.3.peg.717

51. ATP dADP phosphotransferase, EC 2.7.4.6
   ATP + dADP <-> ADP + dATP  (cytosol_0)
   Genes: fig|749527.3.peg.4718

52. ATP:sulfate adenylyltransferase, EC 2.7.7.4
   ATP + Sulfate <-> PPi + APS  (cytosol_0)
   Genes: (fig|749527.3.peg.5372) or (fig|749527.3.peg.5371)

53. ATP:adenylylsulfate 3'-phosphotransferase, EC 2.7.1.25
   ATP + APS <-> ADP + 3-phosphoadenylylsulfate + H+  (cytosol_0)
   Genes: fig|749527.3.peg.5370

54. ATP GTP 3 diphosphotransferase, EC 2.7.6.5
   ATP + GTP <-> AMP + 2 H+ + Guanosine 5'-triphosphate,3'-diphosphate  (cytosol_0)
   Genes: (fig|749527.3.peg.1226) or (fig|749527.3.peg.3894)

55. Guanosine 3'-diphosphate 5'-triphosphate 5'-phosphohydrolase, EC 3.6.1.11, 3.6.1.40
   H2O + Guanosine 5'-triphosphate,3'-diphosphate -> Phosphate + H+ + Guanosine 3',5'-bis(diphosphate)  (cytosol_0)
   Genes: fig|749527.3.peg.4529

56. guanosine 3 5 bisdiphosphate 3 diphosphohydrolase, EC 3.1.7.2
   H2O + Guanosine 3',5'-bis(diphosphate) -> PPi + GDP  (cytosol_0)
   Genes: fig|749527.3.peg.3894

57. ATP diphosphate lyase cyclizing 3 5 cyclic AMP forming, EC 4.6.1.1
   ATP -> PPi + H+ + cAMP  (cytosol_0)
   Genes: ((fig|749527.3.peg.4502) or (fig|749527.3.peg.2255)) or ((fig|749527.3.peg.4502) or (fig|749527.3.peg.2255))

58. Adenosine 3',5'-phosphate 5'-nucleotidohydrolase, EC 3.1.4.17, 3.1.4.53
   H2O + cAMP <-> AMP + H+  (cytosol_0)
   Genes: fig|749527.3.peg.2276

59. 2',3'-Cyclic AMP 3'-nucleotidohydrolase, EC 3.1.4.16
   H2O + 2',3'-Cyclic AMP -> H+ + 3'-AMP  (cytosol_0)
   Genes: fig|749527.3.peg.1250

60. 2',3'-Cyclic GMP 3'-nucleotidohydrolase, EC 3.1.4.16
   H2O + 2',3'-Cyclic GMP -> H+ + Gp  (cytosol_0)
   Genes: fig|749527.3.peg.1250

61. 2'-Deoxyadenosine 5'-monophosphate phosphohydrolase, EC 3.1.3.5
   H2O + dAMP -> Phosphate + Deoxyadenosine  (cytosol_0)
   Genes: (fig|749527.3.peg.710) or (fig|749527.3.peg.3064)

62. Deoxyadenosine aminohydrolase, EC 3.5.4.4
   H2O + H+ + Deoxyadenosine -> NH3 + Deoxyinosine  (cytosol_0)
   Genes: fig|749527.3.peg.1001

63. 2 Deoxyguanosine 5 diphosphate oxidized thioredoxin 2 oxidoreductase, EC 1.17.4.1
   GDP + trdrd -> H2O + dGDP + trdox  (cytosol_0)
   Genes: (fig|749527.3.peg.1756) or ((fig|749527.3.peg.5473) and (fig|749527.3.peg.5472) and (fig|749527.3.peg.5471)) or (fig|749527.3.peg.1755)

64. ATP:carbamate phosphotransferase, EC 2.7.2.2
   ATP + CO2 + NH3 <-> ADP + 2 H+ + Carbamoylphosphate  (cytosol_0)
   Genes: (fig|749527.3.peg.4972) or (fig|749527.3.peg.2542) or (fig|749527.3.peg.4474)

65. 5-Hydroxyisourate amidohydrolase, EC 3.5.2.17
   H2O + 5-Hydroxyisourate -> H+ + 5-Hydroxy-2-oxo-4-ureido-2,5-dihydro-1H-imidazole-5-carboxylate  (cytosol_0)
   Genes: fig|749527.3.peg.3304

66. rxn04457
   5-Hydroxy-2-oxo-4-ureido-2,5-dihydro-1H-imidazole-5-carboxylate -> CO2 + (R)-Allantoin  (cytosol_0)
   Genes: unknown gene

67. allantoate amidinohydrolase (decarboxylating), EC 3.5.3.9
   H2O + 2 H+ + Allantoate -> CO2 + NH3 + Ureidoglycine  (cytosol_0)
   Genes: fig|749527.3.peg.4977

68. Ureidoglycine aminohydrolase, EC 3.5.3.-, 3.5.3.26
   H2O + Ureidoglycine <-> NH3 + Ureidoglycolate  (cytosol_0)
   Genes: fig|749527.3.peg.4977

69. (S)-Ureidoglycolate:NADP+ oxidoreductase, EC 1.1.1.154
   NADP + Ureidoglycolate <-> NADPH + H+ + Oxalurate  (cytosol_0)
   Genes: (fig|749527.3.peg.4976) or (fig|749527.3.peg.4976)

70. (S)-Ureidoglycolate:NAD+ oxidoreductase, EC 1.1.1.154, 1.1.1.350
   NAD + Ureidoglycolate <-> NADH + H+ + Oxalurate  (cytosol_0)
   Genes: (fig|749527.3.peg.4976) or (fig|749527.3.peg.4976)

71. 2 Deoxyadenosine 5 triphosphate oxydized thioredoxin 2 oxidoreductase, EC 1.17.4.2
   ATP + trdrd -> H2O + dATP + trdox  (cytosol_0)
   Genes: fig|749527.3.peg.868

Genes: fig|749527.3.peg.3230, fig|749527.3.peg.3965, fig|749527.3.peg.4833, fig|749527.3.peg.3380, fig|749527.3.peg.1120, fig|749527.3.peg.1119, fig|749527.3.peg.1118, fig|749527.3.peg.2276, fig|749527.3.peg.5370, fig|749527.3.peg.3894, fig|749527.3.peg.3206, fig|749527.3.peg.717, fig|749527.3.peg.3409, fig|749527.3.peg.710, fig|749527.3.peg.3064, fig|749527.3.peg.5508, fig|749527.3.peg.868, fig|749527.3.peg.4976, fig|749527.3.peg.4529, fig|749527.3.peg.723, fig|749527.3.peg.1652, fig|749527.3.peg.4566, fig|749527.3.peg.4718, fig|749527.3.peg.5100, fig|749527.3.peg.4049, fig|749527.3.peg.3892, fig|749527.3.peg.40, fig|749527.3.peg.4768, fig|749527.3.peg.4743, fig|749527.3.peg.3422, fig|749527.3.peg.2274, fig|749527.3.peg.4977, fig|749527.3.peg.3423, fig|749527.3.peg.1756, fig|749527.3.peg.5473, fig|749527.3.peg.5471, fig|749527.3.peg.5472, fig|749527.3.peg.1755, fig|749527.3.peg.5372, fig|749527.3.peg.5371, fig|749527.3.peg.714, fig|749527.3.peg.1226, fig|749527.3.peg.4502, fig|749527.3.peg.2255, fig|749527.3.peg.1250, fig|749527.3.peg.4732, fig|749527.3.peg.667, fig|749527.3.peg.3204, fig|749527.3.peg.4972, fig|749527.3.peg.2542, fig|749527.3.peg.4474, fig|749527.3.peg.3304, fig|749527.3.peg.1103, fig|749527.3.peg.1001, fig|749527.3.peg.4742

Subsystem: Purine metabolism